Tyrosine metabolism in Enterobacter cloacae subsp. cloacae (strain ATCC 13047 / DSM 30054 / NBRC 13535 / NCDC 279-56)
Subsystem of Path2Models BMID000000140774, a genome-scale metabolic model of Enterobacter cloacae subsp. cloacae (strain ATCC 13047 / DSM 30054 / NBRC 13535 / NCDC 279-56). It holds 20 reactions and 18 genes.
The model assigns no subsystems; reactions are grouped by the KEGG pathway of their KEGG reaction, so a group may be only a fragment of its pathway. Arrows are two-way because the pipeline did not curate directions.

reaction | equation | compartment | EC | gene rule | PMID
Succinate-semialdehyde:NADP+ oxidoreductase | 2 H(+) + succinate(2-) + NADPH ⇌ 4-oxobutanoate + H2O + NADP(+) | intracellular | 1.2.1.16, 1.2.1.79 | ECL_00740 or ECL_04622 | -
5-carboxymethyl-2-hydroxymuconic-semialdehyde:NADP+ oxidoreductase | H(+) + H(+) + (3E)-5-oxopent-3-ene-1,2,5-tricarboxylate + NADPH ⇌ 5-Carboxymethyl-2-hydroxymuconic semialdehyde + H2O + NADP(+) | intracellular | 1.1.1.312, 1.2.1.45 | ECL_00757 | -
3,4-Dihydroxyphenylacetate:oxygen 2,3-oxidoreductase (decyclizing) | H(+) + 5-Carboxymethyl-2-hydroxymuconic semialdehyde ⇌ dioxygen + (3,4-dihydroxyphenyl)acetate | intracellular | 1.13.11.15 | ECL_00756 | -
4-hydroxyphenylacetate,NADH:oxygen oxidoreductase (3-hydroxylating) | H2O + (3,4-dihydroxyphenyl)acetate + NAD(+) ⇌ H(+) + NADH(2-) + dioxygen + 4-hydroxyphenylacetate | intracellular | 1.14.14.9 | ECL_00749 or ECL_00750 | -
Succinate-semialdehyde:NAD+ oxidoreductase | 2 H(+) + NADH(2-) + succinate(2-) ⇌ 4-oxobutanoate + H2O + NAD(+) | intracellular | 1.2.1.16, 1.2.1.24 | ECL_00740 or ECL_04622 | -
3,4-dihydroxyphenylethyleneglycol:NAD+ oxidoreductase | 3,4-dihydroxyphenylethyleneglycol + NAD(+) ⇌ H(+) + NADH(2-) + 3,4-dihydroxymandelaldehyde | intracellular | 1.1.1.1 | ECL_01635 or ECL_01908 or ECL_02059 | -
3-Hydroxyphenylacetate,NADH:oxygen oxidoreductase (3-hydroxylating) | H2O + (3,4-dihydroxyphenyl)acetate + NAD(+) ⇌ H(+) + NADH(2-) + 3-hydroxyphenylacetate + dioxygen | intracellular | 1.14.14.9 | ECL_00749 or ECL_00750 | -
5-carboxymethyl-2-hydroxymuconic-semialdehyde:NAD+ oxidoreductase | 2 H(+) + NADH(2-) + (3E)-5-oxopent-3-ene-1,2,5-tricarboxylate ⇌ 5-Carboxymethyl-2-hydroxymuconic semialdehyde + H2O + NAD(+) | intracellular | 1.1.1.312, 1.2.1.45, 1.2.1.60 | ECL_00757 | -
Tyramine:oxygen oxidoreductase(deaminating)(flavin-containing) | H2O + dioxygen + tyramine ⇌ NH4(+) + hydrogen peroxide + (4-hydroxyphenyl)acetaldehyde | intracellular | 1.4.3.21, 1.4.3.22, 1.4.3.4, 1.4.3.6, 1.4.9.2 | ECL_02157 | -
4-(2-Aminoethyl)-1,2-benzenediol:oxygen oxidoreductase(deaminating)(flavin-containing) | H2O + dopamine + dioxygen ⇌ 3,4-dihydroxyphenylacetaldehyde + NH4(+) + hydrogen peroxide | intracellular | 1.4.3.21, 1.4.3.4, 1.4.3.6, 1.4.9.2 | ECL_02157 | -
L-Tyrosine:oxygen oxidoreductase (deaminating) | H(+) + H2O + dioxygen + L-tyrosine zwitterion ⇌ H(+) + NH4(+) + 3-(4-hydroxyphenyl)pyruvate + hydrogen peroxide | intracellular | 1.4.3.2 | ECL_00312 or ECL_02725 or ECL_03341 | -
L-tyrosine:2-oxoglutarate aminotransferase | 2-oxoglutarate + L-tyrosine zwitterion ⇌ 3-(4-hydroxyphenyl)pyruvate + L-glutamate | intracellular | 2.6.1.1, 2.6.1.5, 2.6.1.57, 2.6.1.9 | ECL_02725 or ECL_03341 or ECL_00312 | -
L-tyrosine:pyruvate aminotransferase | pyruvate + L-tyrosine zwitterion ⇌ 3-(4-hydroxyphenyl)pyruvate + L-alanine zwitterion | intracellular | 2.6.1.58 | ECL_00312 or ECL_02725 or ECL_03341 | -
4-hydroxy-2-oxo-heptandioate succinate semialdehyde-lyase (pyruvate-forming) | 4-oxobutanoate + pyruvate ⇌ 4-hydroxy-2-ketopimelate | intracellular | 4.1.2.-, 4.1.2.n4 | ECL_00753 | -
R04895 | 2-oxohept-3-enedioate + H2O ⇌ 4-hydroxy-2-ketopimelate | intracellular | 4.2.1.- | ECL_00754 | -
R04131 | H2O + 2-Oxohept-3-enedioate ⇌ 4-hydroxy-2-ketopimelate | intracellular | 4.2.1.- | ECL_00754 | -
5-Carboxymethyl-2-hydroxymuconate delta2,delta4-2-oxo,delta3-isomerase | (3E)-5-oxopent-3-ene-1,2,5-tricarboxylate ⇌ 5-Carboxy-2-oxohept-3-enedioate | intracellular | 5.3.3.10 | ECL_00755 | -
5-oxopent-3-ene-1,2,5-tricarboxylate carboxy-lyase | H(+) + 5-Carboxy-2-oxohept-3-enedioate ⇌ CO(2) + 2-oxohept-3-enedioate | intracellular | 4.1.1.68 | ECL_00758 | -
R04134 | 2-oxohept-3-enedioate ⇌ 2-Oxohept-3-enedioate | intracellular | 5.3.3.- | ECL_00758 | -
R03943 | H(+) + S-adenosyl-L-homocysteine + Hordenine ⇌ S-adenosyl-L-methionine + N-methyltyraminium | intracellular | 2.1.1.- | ECL_02089 | -